A KEGG organism pathway
Organism: Staphylococcus aureus subsp. aureus ST228/18341 (MRSA) (Prokaryotes > Bacteria > Bacilli > Staphylococcus)
The steps and any description are KEGG's general ones. This genome's genes are matched to them by orthology.

## Interactions and regulation (reference wiring, genes placed by orthology)
- Key: -> activation, -| inhibition, => induced expression, =| repressed expression, --- binding, -+- dissociation, ..> indirect effect, -/- lost interaction, ... state change.
- SAI6T6_20030 [blaZ] -| beta-Lactam antibiotics
- beta-Lactam antibiotics -| pbpA; pbp2; pbp3
- beta-Lactam antibiotics -> oppB group (oppB, oppD, oppF, SAI6T6_1006930 [oppA], SAI6T6_1006900 [oppC]) (indirect effect)
- beta-Lactam antibiotics -> blaR1-2; mecR1

## Genes
- SAI6T6_1006930: Similar to peptide binding protein OppA [K15580]
- oppB (SAI6T6_1006890): Oligopeptide transport system permease protein [K15581]
- SAI6T6_1006900: Oligopeptide transport system permease protein OppC [K15582]
- oppD (SAI6T6_1006910): Oligopeptide transport system ATP-binding protein OppD homologue [K15583]
- oppF (SAI6T6_1006920): Oligopeptide transport system ATP-binding protein OppF homologue [K10823]
- blaR1-2 (SAI6T6_20040): Regulatory protein blaR1 [K02172]
- SAI6T6_20030: Beta-lactamase [K18766; EC 3.5.2.6]
- mecR1 (SAI6T6_1000280): Methicillin-resistance MecR1 regulatory protein [K02547]
- mecA (SAI6T6_1000270): Penicillin binding protein 2 prime [K02545; EC 3.4.16.4]
- SAI6T6_1004940: ATP-binding cassette transporter
- pbpA (SAI6T6_1008350): Penicillin-binding protein 1 [K12552; EC 3.4.-.-]
- pbp3 (SAI6T6_1011230): Penicillin-binding protein 3 [K12553; EC 3.4.-.-]
- pbp2 (SAI6T6_1010440): Penicillin-binding protein 2 [K05366; EC 2.4.99.28, 3.4.16.4]

This pathway is beta-Lactam resistance - Staphylococcus aureus subsp. aureus ST228/18341 (MRSA).
KEGG pathway saux01501
Class: Human Diseases > Drug resistance: antimicrobial
